One subsystem of AGORA 1.03 Fusobacterium ulcerans ATCC 49185, a genome-scale metabolic model of Fusobacterium ulcerans ATCC 49185: 180 reactions and 23 genes (part 2 of 2).

- CDP-1,2-dianteisoheptadecanoylglycerol (14-methyl-hexadecanoyl, anteiso-C17) + L-serine -> CMP + proton + Phosphatidylserine (14-methyl-hexadecanoyl, anteiso-C17) in the cytosol. anteisoheptadecanoyl-CDPdiacylglycerol-serine O-phosphatidyltransferase, encoded by 469617.3.peg.37.
- proton + Phosphatidylserine (14-methyl-hexadecanoyl, anteiso-C17) -> carbon dioxide + Phosphatidylethanolamine (14-methyl-hexadecanoyl, anteiso-C17) in the cytosol. anteisoheptadecanoyl-phosphatidylserine decarboxylase, encoded by 469617.3.peg.1691.
- Glycerol 3-phosphate + proton + fa1coa,Iso-C14:0 CoA Isotetradecanoyl-CoA -> 1-isotetradecanoyl-sn-glycerol 3-phosphate (12-methyl-tridecanoyl, iso-C14) + Coenzyme A in the cytosol. isotetradecanoyl-glycerol-3-phosphate O-acyltransferase, encoded by 469617.3.peg.1253 and 469617.3.peg.975.
- 1-isotetradecanoyl-sn-glycerol 3-phosphate (12-methyl-tridecanoyl, iso-C14) + fa1coa,Iso-C14:0 CoA Isotetradecanoyl-CoA -> Coenzyme A + proton + 1,2-diisotetradecanoyl-sn-glycerol 3-phosphate (12-methyl-tridecanoyl, iso-C14) in the cytosol. isotetradecanoyl-1-acylglycerol-3-phosphate O-acyltransferase, encoded by 469617.3.peg.2936.
- CTP + proton + 1,2-diisotetradecanoyl-sn-glycerol 3-phosphate (12-methyl-tridecanoyl, iso-C14) -> CDP-1,2-diisotetradecanoylglycerol (12-methyl-tridecanoyl, iso-C14) + Diphosphate in the cytosol. isotetradecanoyl-phosphatidate cytidylyltransferase, encoded by 469617.3.peg.3135 or 469617.3.peg.792.
- CDP-1,2-diisotetradecanoylglycerol (12-methyl-tridecanoyl, iso-C14) + Glycerol 3-phosphate -> CMP + proton + Phosphatidylglycerophosphate (12-methyltridecanoyl, iso-C14) in the cytosol. isotetradecanoyl-CDPdiacylglycerolsn-glycerol-3-phosphate 3-phosphatidyltransferase, encoded by 469617.3.peg.164 or 469617.3.peg.791.
- Water + Phosphatidylglycerophosphate (12-methyltridecanoyl, iso-C14) -> Phosphatidylglycerol (12-methyltridecanoyl, iso-C14) + hydrogenphosphate in the cytosol. isotetradecanoyl-Phosphatidylglycerophosphate phosphohydrolase, encoded by 469617.3.peg.644.
- CDP-1,2-diisotetradecanoylglycerol (12-methyl-tridecanoyl, iso-C14) + L-serine -> CMP + proton + Phosphatidylserine (12-methyl-tridecanoyl, iso-C14) in the cytosol. isotetradecanoyl-CDPdiacylglycerol-serine O-phosphatidyltransferase, encoded by 469617.3.peg.37.
- proton + Phosphatidylserine (12-methyl-tridecanoyl, iso-C14) -> carbon dioxide + Phosphatidylethanolamine (12-methyl-tridecanoyl, iso-C14) in the cytosol. isotetradecanoyl-phosphatidylserine decarboxylase, encoded by 469617.3.peg.1691.
- Glycerol 3-phosphate + proton + fa3coa,Iso-C15:0 CoA Isopentadecanoyl-CoA -> 1-isopentadecanoyl-sn-glycerol 3-phosphate (13-methyl-tetradecanoyl, iso-C15) + Coenzyme A in the cytosol. isopentadecanoyl-glycerol-3-phosphate O-acyltransferase, encoded by 469617.3.peg.1253 and 469617.3.peg.975.
- 1-isopentadecanoyl-sn-glycerol 3-phosphate (13-methyl-tetradecanoyl, iso-C15) + fa3coa,Iso-C15:0 CoA Isopentadecanoyl-CoA -> Coenzyme A + proton + 1,2-diisopentadecanoyl-sn-glycerol 3-phosphate (13-methyl-tetradecanoyl, iso-C15) in the cytosol. isopentadecanoyl-1-acylglycerol-3-phosphate O-acyltransferase, encoded by 469617.3.peg.2936.
- CTP + proton + 1,2-diisopentadecanoyl-sn-glycerol 3-phosphate (13-methyl-tetradecanoyl, iso-C15) -> CDP-1,2-diisopentadecanoylglycerol (13-methyl-tetradecanoyl, iso-C15) + Diphosphate in the cytosol. isopentadecanoyl-phosphatidate cytidylyltransferase, encoded by 469617.3.peg.3135 or 469617.3.peg.792.
- CDP-1,2-diisopentadecanoylglycerol (13-methyl-tetradecanoyl, iso-C15) + Glycerol 3-phosphate -> CMP + proton + Phosphatidylglycerophosphate (13-methyltetradecanoyl, iso-C15) in the cytosol. isopentadecanoyl-CDPdiacylglycerolsn-glycerol-3-phosphate 3-phosphatidyltransferase, encoded by 469617.3.peg.164 or 469617.3.peg.791.
- Water + Phosphatidylglycerophosphate (13-methyltetradecanoyl, iso-C15) -> Phosphatidylglycerol (13-methyltetradecanoyl, iso-C15) + hydrogenphosphate in the cytosol. isopentadecanoyl-Phosphatidylglycerophosphate phosphohydrolase, encoded by 469617.3.peg.644.
- CDP-1,2-diisopentadecanoylglycerol (13-methyl-tetradecanoyl, iso-C15) + L-serine -> CMP + proton + Phosphatidylserine (13-methyl-tetradecanoyl, iso-C15) in the cytosol. isopentadecanoyl-CDPdiacylglycerol-serine O-phosphatidyltransferase, encoded by 469617.3.peg.37.
- proton + Phosphatidylserine (13-methyl-tetradecanoyl, iso-C15) -> carbon dioxide + Phosphatidylethanolamine (13-methyl-tetradecanoyl, iso-C15) in the cytosol. isopentadecanoyl-phosphatidylserine decarboxylase, encoded by 469617.3.peg.1691.
- Glycerol 3-phosphate + proton + fa6coa,Iso-C16:0 CoA Isohexadecanoyl-CoA -> 1-isohexadecanoyl-sn-glycerol 3-phosphate (14-methyl-pentadecanoyl, iso-C16) + Coenzyme A in the cytosol. isohexadecanoyl-glycerol-3-phosphate O-acyltransferase, encoded by 469617.3.peg.1253 and 469617.3.peg.975.
- 1-isohexadecanoyl-sn-glycerol 3-phosphate (14-methyl-pentadecanoyl, iso-C16) + fa6coa,Iso-C16:0 CoA Isohexadecanoyl-CoA -> Coenzyme A + proton + 1,2-diisohexadecanoyl-sn-glycerol 3-phosphate (14-methyl-pentadecanoyl, iso-C16) in the cytosol. isohexadecanoyl-1-acylglycerol-3-phosphate O-acyltransferase, encoded by 469617.3.peg.2936.
- CTP + proton + 1,2-diisohexadecanoyl-sn-glycerol 3-phosphate (14-methyl-pentadecanoyl, iso-C16) -> CDP-1,2-diisohexadecanoylglycerol (14-methyl-pentadecanoyl, iso-C16) + Diphosphate in the cytosol. isohexadecanoyl-phosphatidate cytidylyltransferase, encoded by 469617.3.peg.3135 or 469617.3.peg.792.
- CDP-1,2-diisohexadecanoylglycerol (14-methyl-pentadecanoyl, iso-C16) + Glycerol 3-phosphate -> CMP + proton + Phosphatidylglycerophosphate (14-methylpentadecanoyl, iso-C16) in the cytosol. isohexadecanoyl-CDPdiacylglycerolsn-glycerol-3-phosphate 3-phosphatidyltransferase, encoded by 469617.3.peg.164 or 469617.3.peg.791.
- Water + Phosphatidylglycerophosphate (14-methylpentadecanoyl, iso-C16) -> Phosphatidylglycerol (14-methylpentadecanoyl, iso-C16) + hydrogenphosphate in the cytosol. isohexadecanoyl-Phosphatidylglycerophosphate phosphohydrolase, encoded by 469617.3.peg.644.
- CDP-1,2-diisohexadecanoylglycerol (14-methyl-pentadecanoyl, iso-C16) + L-serine -> CMP + proton + Phosphatidylserine (14-methyl-pentadecanoyl, iso-C16) in the cytosol. isohexadecanoyl-CDPdiacylglycerol-serine O-phosphatidyltransferase, encoded by 469617.3.peg.37.
- proton + Phosphatidylserine (14-methyl-pentadecanoyl, iso-C16) -> carbon dioxide + Phosphatidylethanolamine (14-methyl-pentadecanoyl, iso-C16) in the cytosol. isohexadecanoyl-phosphatidylserine decarboxylase, encoded by 469617.3.peg.1691.
- Glycerol 3-phosphate + fa11coa, Iso-C17:0 CoA Isoheptadecanoyl-CoA -> 1-isoheptadecanoyl-sn-glycerol 3-phosphate (15-methyl-hexadecanoyl, iso-C17) + Coenzyme A in the cytosol. isoheptadecanoyl-glycerol-3-phosphate O-acyltransferase, encoded by 469617.3.peg.1253 and 469617.3.peg.975.
- 1-isoheptadecanoyl-sn-glycerol 3-phosphate (15-methyl-hexadecanoyl, iso-C17) + fa11coa, Iso-C17:0 CoA Isoheptadecanoyl-CoA -> Coenzyme A + 1,2-diisoheptadecanoyl-sn-glycerol 3-phosphate (15-methyl-hexadecanoyl, iso-C17) in the cytosol. isoheptadecanoyl-1-acylglycerol-3-phosphate O-acyltransferase, encoded by 469617.3.peg.2936.
- CTP + proton + 1,2-diisoheptadecanoyl-sn-glycerol 3-phosphate (15-methyl-hexadecanoyl, iso-C17) -> CDP-1,2-diisoheptadecanoylglycerol (15-methyl-hexadecanoyl, iso-C17) + Diphosphate in the cytosol. isoheptadecanoyl-phosphatidate cytidylyltransferase, encoded by 469617.3.peg.3135 or 469617.3.peg.792.
- CDP-1,2-diisoheptadecanoylglycerol (15-methyl-hexadecanoyl, iso-C17) + Glycerol 3-phosphate -> CMP + proton + Phosphatidylglycerophosphate (15-methyl-hexadecanoyl, iso-C17) in the cytosol. isoheptadecanoyl-CDPdiacylglycerolsn-glycerol-3-phosphate 3-phosphatidyltransferase, encoded by 469617.3.peg.164 or 469617.3.peg.791.
- Water + Phosphatidylglycerophosphate (15-methyl-hexadecanoyl, iso-C17) -> Phosphatidylglycerol (15-methyl-hexadecanoyl, iso-C17) + hydrogenphosphate in the cytosol. isoheptadecanoyl-Phosphatidylglycerophosphate phosphohydrolase, encoded by 469617.3.peg.644.
- CDP-1,2-diisoheptadecanoylglycerol (15-methyl-hexadecanoyl, iso-C17) + L-serine -> CMP + proton + Phosphatidylserine (15-methyl-hexadecanoyl, iso-C17) in the cytosol. isoheptadecanoyl-CDPdiacylglycerol-serine O-phosphatidyltransferase, encoded by 469617.3.peg.37.
- proton + Phosphatidylserine (15-methyl-hexadecanoyl, iso-C17) -> carbon dioxide + Phosphatidylethanolamine (15-methyl-hexadecanoyl, iso-C17) in the cytosol. isoheptadecanoyl-phosphatidylserine decarboxylase, encoded by 469617.3.peg.1691.
- CTP + Glycerol 3-phosphate + proton -> CDPglycerol + Diphosphate in the cytosol. glycerol-3-phosphate cytidylyltransferase (EC 2.7.7.39), encoded by 469617.3.peg.591.
- Glycerol 3-phosphate + Nicotinamide adenine dinucleotide <-> Dihydroxyacetone phosphate + proton + Nicotinamide adenine dinucleotide - reduced in the cytosol. Glycerol-3-Phosphate Dehydrogenase (NAD) (EC 1.1.1.8, 1.1.1.94), encoded by 469617.3.peg.976.
- Dihydroxyacetone phosphate + Water -> glycerone + hydrogenphosphate in the cytosol. Alkaline Phosphatase (EC 3.1.3, 3.1.3.1, 3.1.3.2), encoded by 469617.3.peg.2647.
- Glycerol 3-phosphate + Nicotinamide adenine dinucleotide phosphate <-> Dihydroxyacetone phosphate + proton + Nicotinamide adenine dinucleotide phosphate - reduced in the cytosol. glycerol-3-phosphate dehydrogenase (NADP) (EC 1.1.1.94), encoded by 469617.3.peg.976.
- CDP-1,2-ditetradecanoylglycerol + L-serine -> CMP + proton + phosphatidylserine (ditetradecanoyl, n-C14:0) in the cytosol. Phosphatidylserine syntase (n-C14:0), encoded by 469617.3.peg.37.
- proton + phosphatidylserine (ditetradecanoyl, n-C14:0) -> carbon dioxide + phosphatidylethanolamine (ditetradecanoyl, n-C14:0) in the cytosol. Phosphatidylserine decarboxylase (n-C14:0), encoded by 469617.3.peg.1691.
- Acetyl-CoA + Water + 2,3,4,5-Tetrahydrodipicolinate <-> N Acetyl L 2 amino 6 oxopimelate + Coenzyme A in the cytosol. apolipoprotein N acyl transferase, encoded by 469617.3.peg.580.
- 1,2-Diacyl-sn-glycerol (didodecanoyl, n-C12:0) + ATP -> ADP + proton + 1,2-didodecanoyl-sn-glycerol 3-phosphate in the cytosol. diacylglycerol kinase (n-C12:0), encoded by 469617.3.peg.1929.
- 1,2-Diacyl-sn-glycerol (ditetradecanoyl, n-C14:0) + ATP -> ADP + proton + 1,2-ditetradecanoyl-sn-glycerol 3-phosphate in the cytosol. diacylglycerol kinase (n-C14:0), encoded by 469617.3.peg.1929.
- 1,2-Diacyl-sn-glycerol (ditetradec-7-enoyl, n-C14:1) + ATP -> ADP + proton + 1,2-ditetradec-7-enoyl-sn-glycerol 3-phosphate in the cytosol. diacylglycerol kinase (n-C14:1), encoded by 469617.3.peg.1929.
- 1,2-Diacyl-sn-glycerol (dihexadecanoyl, n-C16:0) + ATP -> ADP + proton + 1,2-dihexadecanoyl-sn-glycerol 3-phosphate in the cytosol. diacylglycerol kinase (n-C16:0) (EC 2.7.1.107), encoded by 469617.3.peg.1929.
- 1,2-Diacyl-sn-glycerol (dihexadec-9-enoyl, n-C16:1) + ATP -> ADP + proton + 1,2-dihexadec-9-enoyl-sn-glycerol 3-phosphate in the cytosol. diacylglycerol kinase (n-C16:1), encoded by 469617.3.peg.1929.
- 1,2-Diacyl-sn-glycerol (dioctadecanoyl, n-C18:0) + ATP -> ADP + proton + 1,2-dioctadecanoyl-sn-glycerol 3-phosphate in the cytosol. diacylglycerol kinase (n-C18:0), encoded by 469617.3.peg.1929.
- 1,2-Diacyl-sn-glycerol (dioctadec-11-enoyl, n-C18:1) + ATP -> ADP + proton + 1,2-dioctadec-11-enoyl-sn-glycerol 3-phosphate in the cytosol. diacylglycerol kinase (n-C18:1), encoded by 469617.3.peg.1929.
- sn-Glycero-3-phosphocholine + Water -> Choline + Glycerol 3-phosphate + proton in the cytosol. Glycerophosphodiester Phosphodiesterase (Glycerophosphocholine) (EC 3.1.4.2, 3.1.4.46), encoded by 469617.3.peg.669.
- 1,2-Dianteisoheptadecanoyl-sn-glycerol + ATP -> ADP + proton + 1,2-dianteisoheptadecanoyl-sn-glycerol 3-phosphate (14-methyl-hexadecanoyl, anteiso-C17) in the cytosol. anteisoheptadecanoyl-Diacylglycerol kinase, encoded by 469617.3.peg.1929.
- 1,2-Dianteisopentadecanoyl-sn-glycerol + ATP -> ADP + proton + 1,2-dianteisopentadecanoyl-sn-glycerol 3-phosphate (12-methyl-tetradecanoyl, anteiso-C15) in the cytosol. anteisopentadecanoyl-Diacylglycerol kinase, encoded by 469617.3.peg.1929.
- 1,2-Diisoheptadecanoyl-sn-glycerol + ATP -> ADP + proton + 1,2-diisoheptadecanoyl-sn-glycerol 3-phosphate (15-methyl-hexadecanoyl, iso-C17) in the cytosol. isoheptadecanoyl-Diacylglycerol kinase, encoded by 469617.3.peg.1929.
- 1,2-Diisohexadecanoyl-sn-glycerol + ATP -> ADP + proton + 1,2-diisohexadecanoyl-sn-glycerol 3-phosphate (14-methyl-pentadecanoyl, iso-C16) in the cytosol. isohexadecanoyl-Diacylglycerol kinase, encoded by 469617.3.peg.1929.
- 1,2-Diisopentadecanoyl-sn-glycerol + ATP -> ADP + proton + 1,2-diisopentadecanoyl-sn-glycerol 3-phosphate (13-methyl-tetradecanoyl, iso-C15) in the cytosol. isopentadecanoyl-Diacylglycerol kinase, encoded by 469617.3.peg.1929.
- 1,2-Diisotetradecanoyl-sn-glycerol + ATP -> ADP + proton + 1,2-diisotetradecanoyl-sn-glycerol 3-phosphate (12-methyl-tridecanoyl, iso-C14) in the cytosol. isotetradecanoyl-Diacylglycerol kinase, encoded by 469617.3.peg.1929.
- 1-Acyl-sn-glycero-3-phosphoethanolamine (n-C12:0) + Water -> laurate + sn-Glycero-3-phosphoethanolamine + proton in the cytosol. Lysophospholipase L1 (2-acylglycerophosphoethanolamine, n-C12:0), encoded by 469617.3.peg.1044.
- sn-Glycero-3-phosphoethanolamine + Water -> Ethanolamine + Glycerol 3-phosphate + proton in the cytosol. Glycerophosphodiester phosphodiesterase (Glycerophosphoethanolamine) (EC 3.1.4.2, 3.1.4.46), encoded by 469617.3.peg.669.
- 1-Acyl-sn-glycero-3-phosphoethanolamine (n-C14:0) + Water -> sn-Glycero-3-phosphoethanolamine + proton + tetradecanoate (n-C14:0) in the cytosol. Lysophospholipase L1 (2-acylglycerophosphoethanolamine, n-C14:0), encoded by 469617.3.peg.1044.
- 1-Acyl-sn-glycero-3-phosphoethanolamine (n-C14:1) + Water -> sn-Glycero-3-phosphoethanolamine + proton + tetradecenoate (n-C14:1) in the cytosol. Lysophospholipase L1 (2-acylglycerophosphoethanolamine, n-C14:1), encoded by 469617.3.peg.1044.
- 1-Acyl-sn-glycero-3-phosphoethanolamine (n-C16:0) + Water -> sn-Glycero-3-phosphoethanolamine + proton + Hexadecanoate (n-C16:0) in the cytosol. Lysophospholipase L1 (2-acylglycerophosphoethanolamine, n-C16:0), encoded by 469617.3.peg.1044.
- 1-Acyl-sn-glycero-3-phosphoethanolamine (n-C16:1) + Water -> sn-Glycero-3-phosphoethanolamine + proton + Hexadecenoate (n-C16:1) in the cytosol. Lysophospholipase L1 (2-acylglycerophosphoethanolamine, n-C16:1), encoded by 469617.3.peg.1044.
- 1-Acyl-sn-glycero-3-phosphoethanolamine (n-C18:0) + Water -> sn-Glycero-3-phosphoethanolamine + proton + octadecanoate (n-C18:0) in the cytosol. Lysophospholipase L1 (2-acylglycerophosphoethanolamine, n-C18:0), encoded by 469617.3.peg.1044.
- 1-Acyl-sn-glycero-3-phosphoethanolamine (n-C18:1) + Water -> sn-Glycero-3-phosphoethanolamine + proton + octadecenoate (n-C18:1) in the cytosol. Lysophospholipase L1 (2-acylglycerophosphoethanolamine, n-C18:1), encoded by 469617.3.peg.1044.
- 1-Acyl-sn-glycero-3-phosphoglycerol (n-C12:0) + Water -> laurate + Glycerophosphoglycerol + proton in the cytosol. Lysophospholipase L1 (2-acylglycerophosphoglycerol, n-C12:0), encoded by 469617.3.peg.1044.
- Glycerophosphoglycerol + Water -> Glycerol 3-phosphate + Glycerol + proton in the cytosol. Glycerophosphodiester phosphodiesterase (Glycerophosphoglycerol) (EC 3.1.4.46), encoded by 469617.3.peg.669.
- 1-Acyl-sn-glycero-3-phosphoglycerol (n-C14:0) + Water -> Glycerophosphoglycerol + proton + tetradecanoate (n-C14:0) in the cytosol. Lysophospholipase L1 (2-acylglycerophosphoglycerol, n-C14:0), encoded by 469617.3.peg.1044.
- 1-Acyl-sn-glycero-3-phosphoglycerol (n-C14:1) + Water -> Glycerophosphoglycerol + proton + tetradecenoate (n-C14:1) in the cytosol. Lysophospholipase L1 (2-acylglycerophosphoglycerol, n-C14:1), encoded by 469617.3.peg.1044.
- 1-Acyl-sn-glycero-3-phosphoglycerol (n-C16:0) + Water -> Glycerophosphoglycerol + proton + Hexadecanoate (n-C16:0) in the cytosol. Lysophospholipase L1 (2-acylglycerophosphoglycerol, n-C16:0), encoded by 469617.3.peg.1044.
- 1-Acyl-sn-glycero-3-phosphoglycerol (n-C16:1) + Water -> Glycerophosphoglycerol + proton + Hexadecenoate (n-C16:1) in the cytosol. Lysophospholipase L1 (2-acylglycerophosphoglycerol, n-C16:1), encoded by 469617.3.peg.1044.
- 1-Acyl-sn-glycero-3-phosphoglycerol (n-C18:0) + Water -> Glycerophosphoglycerol + proton + octadecanoate (n-C18:0) in the cytosol. Lysophospholipase L1 (2-acylglycerophosphoglycerol, n-C18:0), encoded by 469617.3.peg.1044.
- 1-Acyl-sn-glycero-3-phosphoglycerol (n-C18:1) + Water -> Glycerophosphoglycerol + proton + octadecenoate (n-C18:1) in the cytosol. Lysophospholipase L1 (2-acylglycerophosphoglycerol, n-C18:1), encoded by 469617.3.peg.1044.
- 2-dodecanoyl-sn-glycerol 3-phosphate + Water -> laurate + Glycerol 3-phosphate + 2 proton in the cytosol. Lysophospholipase L2 (2-acylglycerophosphotidate, n-C12:0) (EC 3.1.1.5), encoded by 469617.3.peg.1044.
- 2-tetradecanoyl-sn-glycerol 3-phosphate + Water -> Glycerol 3-phosphate + 2 proton + tetradecanoate (n-C14:0) in the cytosol. Lysophospholipase L2 (2-acylglycerophosphotidate, n-C14:0) (EC 3.1.1.5), encoded by 469617.3.peg.1044.
- 2-tetradec-7-enoyl-sn-glycerol 3-phosphate + Water -> Glycerol 3-phosphate + 2 proton + tetradecenoate (n-C14:1) in the cytosol. Lysophospholipase L2 (2-acylglycerophosphotidate, n-C14:1) (EC 3.1.1.5), encoded by 469617.3.peg.1044.
- 2-hexadecanoyl-sn-glycerol 3-phosphate + Water -> Glycerol 3-phosphate + 2 proton + Hexadecanoate (n-C16:0) in the cytosol. Lysophospholipase L2 (2-acylglycerophosphotidate, n-C16:0) (EC 3.1.1.5), encoded by 469617.3.peg.1044.
- 2-hexadec-9-enoyl-sn-glycerol 3-phosphate + Water -> Glycerol 3-phosphate + 2 proton + Hexadecenoate (n-C16:1) in the cytosol. Lysophospholipase L2 (2-acylglycerophosphotidate, n-C16:1), encoded by 469617.3.peg.1044.
- 2-octadecanoyl-sn-glycerol 3-phosphate + Water -> Glycerol 3-phosphate + 2 proton + octadecanoate (n-C18:0) in the cytosol. Lysophospholipase L2 (2-acylglycerophosphotidate, n-C18:0) (EC 3.1.1.5), encoded by 469617.3.peg.1044.
- 2-octadec-11-enoyl-sn-glycerol 3-phosphate + Water -> Glycerol 3-phosphate + 2 proton + octadecenoate (n-C18:1) in the cytosol. Lysophospholipase L2 (2-acylglycerophosphotidate, n-C18:1), encoded by 469617.3.peg.1044.
- 2-Acyl-sn-glycero-3-phosphoethanolamine (n-C12:0) + Water -> laurate + sn-Glycero-3-phosphoethanolamine + proton in the cytosol. Lysophospholipase L2 (2-acylglycerophosphoethanolamine, n-C12:0), encoded by 469617.3.peg.1044.
- 2-Acyl-sn-glycero-3-phosphoethanolamine (n-C14:0) + Water -> sn-Glycero-3-phosphoethanolamine + proton + tetradecanoate (n-C14:0) in the cytosol. Lysophospholipase L2 (2-acylglycerophosphoethanolamine, n-C14:0), encoded by 469617.3.peg.1044.
- 2-Acyl-sn-glycero-3-phosphoethanolamine (n-C14:1) + Water -> sn-Glycero-3-phosphoethanolamine + proton + tetradecenoate (n-C14:1) in the cytosol. Lysophospholipase L2 (2-acylglycerophosphoethanolamine, n-C14:1), encoded by 469617.3.peg.1044.
- 2-Acyl-sn-glycero-3-phosphoethanolamine (n-C16:0) + Water -> sn-Glycero-3-phosphoethanolamine + proton + Hexadecanoate (n-C16:0) in the cytosol. Lysophospholipase L2 (2-acylglycerophosphoethanolamine, n-C16:0) (EC 3.1.1.5), encoded by 469617.3.peg.1044.
- 2-Acyl-sn-glycero-3-phosphoethanolamine (n-C16:1) + Water -> sn-Glycero-3-phosphoethanolamine + proton + Hexadecenoate (n-C16:1) in the cytosol. Lysophospholipase L2 (2-acylglycerophosphoethanolamine, n-C16:1), encoded by 469617.3.peg.1044.
- 2-Acyl-sn-glycero-3-phosphoethanolamine (n-C18:0) + Water -> sn-Glycero-3-phosphoethanolamine + proton + octadecanoate (n-C18:0) in the cytosol. Lysophospholipase L2 (2-acylglycerophosphoethanolamine, n-C18:0) (EC 3.1.1.5), encoded by 469617.3.peg.1044.
- 2-Acyl-sn-glycero-3-phosphoethanolamine (n-C18:1) + Water -> sn-Glycero-3-phosphoethanolamine + proton + octadecenoate (n-C18:1) in the cytosol. Lysophospholipase L2 (2-acylglycerophosphoethanolamine, n-C18:1), encoded by 469617.3.peg.1044.
- 2-Acyl-sn-glycero-3-phosphoglycerol (n-C12:0) + Water -> laurate + Glycerophosphoglycerol + proton in the cytosol. Lysophospholipase L2 (2-acylglycerophosphoglycerol, n-C12:0), encoded by 469617.3.peg.1044.
- 2-Acyl-sn-glycero-3-phosphoglycerol (n-C14:0) + Water -> Glycerophosphoglycerol + proton + tetradecanoate (n-C14:0) in the cytosol. Lysophospholipase L2 (2-acylglycerophosphoglycerol, n-C14:0), encoded by 469617.3.peg.1044.
- 2-Acyl-sn-glycero-3-phosphoglycerol (n-C14:1) + Water -> Glycerophosphoglycerol + proton + tetradecenoate (n-C14:1) in the cytosol. Lysophospholipase L2 (2-acylglycerophosphoglycerol, n-C14:1), encoded by 469617.3.peg.1044.
- 2-Acyl-sn-glycero-3-phosphoglycerol (n-C16:0) + Water -> Glycerophosphoglycerol + proton + Hexadecanoate (n-C16:0) in the cytosol. Lysophospholipase L2 (2-acylglycerophosphoglycerol, n-C16:0), encoded by 469617.3.peg.1044.
- 2-Acyl-sn-glycero-3-phosphoglycerol (n-C16:1) + Water -> Glycerophosphoglycerol + proton + Hexadecenoate (n-C16:1) in the cytosol. Lysophospholipase L2 (2-acylglycerophosphoglycerol, n-C16:1), encoded by 469617.3.peg.1044.
- 2-Acyl-sn-glycero-3-phosphoglycerol (n-C18:0) + Water -> Glycerophosphoglycerol + proton + octadecanoate (n-C18:0) in the cytosol. Lysophospholipase L2 (2-acylglycerophosphoglycerol, n-C18:0), encoded by 469617.3.peg.1044.
- 2-Acyl-sn-glycero-3-phosphoglycerol (n-C18:1) + Water -> Glycerophosphoglycerol + proton + octadecenoate (n-C18:1) in the cytosol. Lysophospholipase L2 (2-acylglycerophosphoglycerol, n-C18:1), encoded by 469617.3.peg.1044.

Subsystem: Glycerophospholipid metabolism